H_sapiens_RECON1 (ankueken/SCC): Eicosanoid Metabolism
Organism: an organism or community that the file does not name
41 reactions and 15 genes.

1. Arachidonate 5-lipoxygenase (ALOX5_k1), EC 1.13.11.34
   O2 [cytosol] + Arachd c [cytosol] + Enzyme_GPR_265 => Enzyme_GPR_265_complex
   Genes: 240_AT1

2. ALOX5_k1 (ALOX5_k1_rev), EC 1.13.11.34
   Enzyme_GPR_265_complex => O2 [cytosol] + Arachd c [cytosol] + Enzyme_GPR_265
   Genes: 240_AT1

3. Arachidonate 5-lipoxygenase (ALOX52_k1), EC 1.13.11.34
   5HPET c [cytosol] + Enzyme_GPR_265 => Enzyme_GPR_265_complex
   Genes: 240_AT1

4. Arachidonate 5-lipoxygenase (ALOX5_k2), EC 1.13.11.34
   Enzyme_GPR_265_complex => 5HPET c [cytosol] + Enzyme_GPR_265
   Genes: 240_AT1

5. ALOX52_k1 (ALOX52_k1_rev), EC 1.13.11.34
   Enzyme_GPR_265_complex => 5HPET c [cytosol] + Enzyme_GPR_265
   Genes: 240_AT1

6. Arachidonate 5-lipoxygenase (ALOX52_k2), EC 1.13.11.34
   Enzyme_GPR_265_complex => H2O [cytosol] + LeuktrA4 c [cytosol] + Enzyme_GPR_265
   Genes: 240_AT1

7. Prostaglandin G/H synthase (PGS_k1)
   2 O2 [cytosol] + H+ [cytosol] + Nicotinamide adenine dinucleotide phosphate - reduced [cytosol] + Arachd c [cytosol] + Enzyme_GPR_561 => Enzyme_GPR_561_complex
   Genes: 5743_AT1 or 5742_AT1

8. PGS_k1 (PGS_k1_rev)
   Enzyme_GPR_561_complex => 2 O2 [cytosol] + H+ [cytosol] + Nicotinamide adenine dinucleotide phosphate - reduced [cytosol] + Arachd c [cytosol] + Enzyme_GPR_561
   Genes: 5743_AT1 or 5742_AT1

9. Prostaglandin G/H synthase (PGSr_k1)
   2 O2 [endoplasmic reticulum] + Arachd c [endoplasmic reticulum] + H+ [endoplasmic reticulum] + Nicotinamide adenine dinucleotide phosphate - reduced [endoplasmic reticulum] + Enzyme_GPR_561 => Enzyme_GPR_561_complex
   Genes: 5743_AT1 or 5742_AT1

10. Prostaglandin G/H synthase (PGS_k2)
   Enzyme_GPR_561_complex => H2O [cytosol] + Nicotinamide adenine dinucleotide phosphate [cytosol] + Prostgh2 c [cytosol] + Enzyme_GPR_561
   Genes: 5743_AT1 or 5742_AT1

11. Prostaglandin-H2 D-isomerase [Precursor] (PGDI_k1), EC 5.3.99.2
   Prostgh2 c [cytosol] + Enzyme_GPR_559 => Enzyme_GPR_559_complex
   Genes: 5730_AT1 or 27306_AT1

12. PGDI_k1 (PGDI_k1_rev), EC 5.3.99.2
   Enzyme_GPR_559_complex => Prostgh2 c [cytosol] + Enzyme_GPR_559
   Genes: 5730_AT1 or 27306_AT1

13. PGDI_k2 (PGDI_k2_rev), EC 5.3.99.2
   Prostgd2 c [cytosol] + Enzyme_GPR_559 => Enzyme_GPR_559_complex
   Genes: 5730_AT1 or 27306_AT1

14. Prostaglandin-H2 D-isomerase [Precursor] (PGDI_k2), EC 5.3.99.2
   Enzyme_GPR_559_complex => Prostgd2 c [cytosol] + Enzyme_GPR_559
   Genes: 5730_AT1 or 27306_AT1

15. PGSr_k1 (PGSr_k1_rev)
   Enzyme_GPR_561_complex => 2 O2 [endoplasmic reticulum] + Arachd c [endoplasmic reticulum] + H+ [endoplasmic reticulum] + Nicotinamide adenine dinucleotide phosphate - reduced [endoplasmic reticulum] + Enzyme_GPR_561
   Genes: 5743_AT1 or 5742_AT1

16. Prostaglandin G/H synthase (PGSr_k2)
   Enzyme_GPR_561_complex => H2O [endoplasmic reticulum] + Nicotinamide adenine dinucleotide phosphate [endoplasmic reticulum] + Prostgh2 c [endoplasmic reticulum] + Enzyme_GPR_561
   Genes: 5743_AT1 or 5742_AT1

17. Thromboxane-A synthase (TXASr_k1), EC 5.3.99.5
   Prostgh2 c [endoplasmic reticulum] + Enzyme_GPR_687 => Enzyme_GPR_687_complex
   Genes: 6916_AT1

18. TXASr_k1 (TXASr_k1_rev), EC 5.3.99.5
   Enzyme_GPR_687_complex => Prostgh2 c [endoplasmic reticulum] + Enzyme_GPR_687
   Genes: 6916_AT1

19. Thromboxane-A synthase (TXASr_k2), EC 5.3.99.5
   Enzyme_GPR_687_complex => Txa2 c [endoplasmic reticulum] + Enzyme_GPR_687
   Genes: 6916_AT1

20. Carbonyl reductase [NADPH] 1 (CBR2_k1), EC 1.1.1.189
   H+ [cytosol] + Nicotinamide adenine dinucleotide phosphate - reduced [cytosol] + Prostge2 c [cytosol] + Enzyme_GPR_766 => Enzyme_GPR_766_complex
   Genes: 873_AT1

21. CBR2_k1 (CBR2_k1_rev), EC 1.1.1.189
   Enzyme_GPR_766_complex => H+ [cytosol] + Nicotinamide adenine dinucleotide phosphate - reduced [cytosol] + Prostge2 c [cytosol] + Enzyme_GPR_766
   Genes: 873_AT1

22. Carbonyl reductase [NADPH] 1 (CBR2_k2), EC 1.1.1.189
   Enzyme_GPR_766_complex => Nicotinamide adenine dinucleotide phosphate [cytosol] + Prostgf2 c [cytosol] + Enzyme_GPR_766
   Genes: 873_AT1

23. Gamma-glutamyltransferase 5 (GGT5r_k1), EC 3.4.19.14
   H2O [endoplasmic reticulum] + LeuktrC4 c [endoplasmic reticulum] + Enzyme_GPR_302 => Enzyme_GPR_302_complex
   Genes: 2687_AT1

24. GGT5r_k1 (GGT5r_k1_rev), EC 3.4.19.14
   Enzyme_GPR_302_complex => H2O [endoplasmic reticulum] + LeuktrC4 c [endoplasmic reticulum] + Enzyme_GPR_302
   Genes: 2687_AT1

25. GGT5r_k2 (GGT5r_k2_rev), EC 3.4.19.14
   LeuktrD4 c [endoplasmic reticulum] + L-Glutamate [endoplasmic reticulum] + Enzyme_GPR_302 => Enzyme_GPR_302_complex
   Genes: 2687_AT1

26. Gamma-glutamyltransferase 5 (GGT5r_k2), EC 3.4.19.14
   Enzyme_GPR_302_complex => LeuktrD4 c [endoplasmic reticulum] + L-Glutamate [endoplasmic reticulum] + Enzyme_GPR_302
   Genes: 2687_AT1

27. Gamma-glutamyltransferase (GGT6_k1), EC 2.3.2.-
   L-Glutamate [cytosol] + LeuktrE4 c [cytosol] + Enzyme_GPR_1403 => Enzyme_GPR_1403_complex
   Genes: Empty_grRule_632

28. GGT6_k1 (GGT6_k1_rev), EC 2.3.2.-
   Enzyme_GPR_1403_complex => L-Glutamate [cytosol] + LeuktrE4 c [cytosol] + Enzyme_GPR_1403
   Genes: Empty_grRule_632

29. GGT6_k2 (GGT6_k2_rev), EC 2.3.2.-
   H2O [cytosol] + LeuktrF4 c [cytosol] + Enzyme_GPR_1403 => Enzyme_GPR_1403_complex
   Genes: Empty_grRule_632

30. Gamma-glutamyltransferase (GGT6_k2), EC 2.3.2.-
   Enzyme_GPR_1403_complex => H2O [cytosol] + LeuktrF4 c [cytosol] + Enzyme_GPR_1403
   Genes: Empty_grRule_632

31. LTC4CP_k2 (LTC4CP_k2_rev)
   Glycine [cytosol] + LeuktrF4 c [cytosol] + Enzyme_GPR_1491 => Enzyme_GPR_1491_complex
   Genes: Empty_grRule_711

32. LTC4CP_k1 (LTC4CP_k1_rev)
   Enzyme_GPR_1491_complex => H2O [cytosol] + LeuktrC4 c [cytosol] + Enzyme_GPR_1491
   Genes: Empty_grRule_711

33. Leukotriene C4 carboxypeptidase (LTC4CP_k1)
   H2O [cytosol] + LeuktrC4 c [cytosol] + Enzyme_GPR_1491 => Enzyme_GPR_1491_complex
   Genes: Empty_grRule_711

34. Leukotriene C4 carboxypeptidase (LTC4CP_k2)
   Enzyme_GPR_1491_complex => Glycine [cytosol] + LeuktrF4 c [cytosol] + Enzyme_GPR_1491
   Genes: Empty_grRule_711

35. LTD4DP_k2 (LTD4DP_k2_rev), EC 3.4.14.6
   Glycine [cytosol] + LeuktrE4 c [cytosol] + Enzyme_GPR_1492 => Enzyme_GPR_1492_complex
   Genes: Empty_grRule_712

36. LTD4DP_k1 (LTD4DP_k1_rev), EC 3.4.14.6
   Enzyme_GPR_1492_complex => H2O [cytosol] + LeuktrD4 c [cytosol] + Enzyme_GPR_1492
   Genes: Empty_grRule_712

37. Leukotriene D4 dipeptidase (LTD4DP_k1), EC 3.4.14.6
   H2O [cytosol] + LeuktrD4 c [cytosol] + Enzyme_GPR_1492 => Enzyme_GPR_1492_complex
   Genes: Empty_grRule_712

38. Leukotriene D4 dipeptidase (LTD4DP_k2), EC 3.4.14.6
   Enzyme_GPR_1492_complex => Glycine [cytosol] + LeuktrE4 c [cytosol] + Enzyme_GPR_1492
   Genes: Empty_grRule_712

39. Leukotriene C4 synthase (LTC4Sr_k1), EC 4.4.1.20
   Reduced glutathione [endoplasmic reticulum] + LeuktrA4 c [endoplasmic reticulum] + Enzyme_GPR_423 => Enzyme_GPR_423_complex
   Genes: 4056_AT2 or 4056_AT1 or 4258_AT1 or 4259_AT1

40. LTC4Sr_k1 (LTC4Sr_k1_rev), EC 4.4.1.20
   Enzyme_GPR_423_complex => Reduced glutathione [endoplasmic reticulum] + LeuktrA4 c [endoplasmic reticulum] + Enzyme_GPR_423
   Genes: 4056_AT2 or 4056_AT1 or 4258_AT1 or 4259_AT1

41. Leukotriene C4 synthase (LTC4Sr_k2), EC 4.4.1.20
   Enzyme_GPR_423_complex => LeuktrC4 c [endoplasmic reticulum] + Enzyme_GPR_423
   Genes: 4056_AT2 or 4056_AT1 or 4258_AT1 or 4259_AT1

Genes: 240_AT1, 873_AT1, 2687_AT1, Empty_grRule_632, Empty_grRule_711, 4056_AT2, 4056_AT1, 4258_AT1, 4259_AT1, Empty_grRule_712, 5730_AT1, 27306_AT1, 5743_AT1, 5742_AT1, 6916_AT1